One subsystem of Leptolyngbya_sp.O-77 (paromita98/RECONSTRUCTION-OF-GENOME-SCALE-METABOLIC-MODEL), a genome-scale metabolic model of an organism or community that the file does not name: 6 reactions and 2 genes.

1. ATP:sulfate adenylyltransferase, EC 2.7.7.4
   ATP + Sulfate <-> PPi + APS  (cytosol)
   Genes: NZ_AP017367_1_2486710_2485592

2. ATP:adenylylsulfate 3'-phosphotransferase, EC 2.7.1.25
   ATP + APS -> H+ + ADP + 3-phosphoadenylylsulfate  (cytosol)
   Genes: NZ_AP017367_1_4085444_4084917

3. adenosine 3',5'-bisphosphate,sulfite:oxidized-thioredoxin oxidoreductase (3'-phosphoadenosine-5'-phosphosulfate -forming), EC 1.8.4.8
   3-phosphoadenylylsulfate + trdrd -> H+ + Adenosine 3-5-bisphosphate + Sulfite + trdox  (cytosol)

4. phosphoadenylyl-sulfate reductase (glutaredoxin), EC 1.8.4.8
   3-phosphoadenylylsulfate + glutaredoxin (reduced) -> H+ + Adenosine 3-5-bisphosphate + Sulfite + glutaredoxin (oxidized)  (cytosol)

5. ATP:selenate adenylyltransferase, EC 2.7.7.4
   ATP + Selenate -> PPi + H+ + Adenylylselenate  (cytosol)
   Genes: NZ_AP017367_1_2486710_2485592

6. ATP:adenylylsulfate 3'-phosphotransferase, EC 2.7.1.25
   ATP + Adenylylselenate -> H+ + ADP + 3'-Phosphoadenylylselenate  (cytosol)
   Genes: NZ_AP017367_1_4085444_4084917

Genes: NZ_AP017367_1_4085444_4084917, NZ_AP017367_1_2486710_2485592

Subsystem: SO4ASSIM-PWY2